KBase model GCF_000014745.1: Reactions with no subsystem (part 2 of 2)
Organism: Maricaulis maris MCS10
214 reactions and 189 genes.

106. 14-methyl-trans-hexa-dec-2-enoyl-ACP:NAD+ oxidoreductase (A-specific) (rxn05438_c0), EC 1.3.1.0
   NADH + H+ + 14-methyl-trans-hexa-dec-2-enoyl-ACP → NAD + 14-methyl-hexa-decanoyl-ACP  (cytosol)
   Genes: MMAR10_RS15730

107. 12-methyl-trans-tetra-dec-2-enoyl-ACP:NADP+ oxidoreductase (A-specific) (rxn05378_c0), EC 1.3.1.0
   NADPH + H+ + 12-methyl-trans-tetra-dec-2-enoyl-ACP → NADP + 12-methyl-tetra-decanoyl-ACP  (cytosol)
   Genes: MMAR10_RS08490

108. 10-methyl-trans-dodec-2-enoyl-ACP:NAD+ oxidoreductase (A-specific) (rxn05436_c0), EC 1.3.1.0
   NADH + H+ + 10-methyl-trans-dodec-2-enoyl-ACP → NAD + 10-methyl-dodecanoyl-ACP  (cytosol)
   Genes: MMAR10_RS15730

109. 8-methyl-trans-dec-2-enoyl-ACP:NADP+ oxidoreductase (A-specific) (rxn05370_c0), EC 1.3.1.0
   NADPH + H+ + 8-methyl-trans-dec-2-enoyl-ACP → NADP + 8-methyl-decanoyl-ACP  (cytosol)
   Genes: MMAR10_RS08490

110. 6-methyl-trans-oct-2-enoyl-ACP:NADP+ oxidoreductase (A-specific) (rxn05366_c0), EC 1.3.1.0
   NADPH + H+ + 6-methyl-trans-oct-2-enoyl-ACP → NADP + 6-methyl-octanoyl-ACP  (cytosol)
   Genes: MMAR10_RS08490

111. 4-methyl-trans-hex-2-enoyl-ACP:NAD+ oxidoreductase (A-specific) (rxn05433_c0), EC 1.3.1.0
   NADH + H+ + 4-methyl-trans-hex-2-enoyl-ACP → NAD + 4-methyl-hexanoyl-ACP  (cytosol)
   Genes: MMAR10_RS15730

112. anteisoheptadecanoyl-lipoteichoic acid synthesis (n=24), linked, N-acetylglucosamine substituted (rxn10311_c0), EC 2.7.8.-
   24 UDP-N-acetylglucosamine + Anteisoheptadecanoyllipoteichoic acid (n=24), linked, unsubstituted ⇌ 24 UDP + Anteisoheptadecanoyllipoteichoic acid (n=24), linked, N-acetyl-D-glucosamine  (cytosol)
   Genes: MMAR10_RS11340

113. citrate hydroxymutase (rxn00973_c0), EC 4.2.1.3
   Citrate ⇌ Isocitrate  (cytosol)
   Genes: MMAR10_RS14745
   KEGG R01324

114. DNA replication (rxn13783_c0)
   → DNA replication  (cytosol)
   Genes: MMAR10_RS02235 and MMAR10_RS07535 and MMAR10_RS09495 and MMAR10_RS11410 and MMAR10_RS10680 and MMAR10_RS08130 and MMAR10_RS09930 and MMAR10_RS06665 and MMAR10_RS07160 and MMAR10_RS00010 and MMAR10_RS00070 and MMAR10_RS15240 and MMAR10_RS04640 and MMAR10_RS09745 and MMAR10_RS06895 and MMAR10_RS09800 and MMAR10_RS10715 and MMAR10_RS06495 and MMAR10_RS09935 and MMAR10_RS14475 and MMAR10_RS11055 and MMAR10_RS00005

115. aminopeptidase (rxn12637_c0), EC 3.4.13.18
   H2O + gly-asp-L ⇌ Glycine + L-Aspartate  (cytosol)
   Genes: MMAR10_RS05420 or MMAR10_RS06385 or (MMAR10_RS00125 and MMAR10_RS06055) or MMAR10_RS02200 or (MMAR10_RS00125 and MMAR10_RS06055)

116. Gly-Phe aminopeptidase (rxn12846_c0), EC 3.4.11.2
   H2O + Gly-Phe ⇌ Glycine + L-Phenylalanine  (cytosol)
   Genes: MMAR10_RS05420 or MMAR10_RS06385 or (MMAR10_RS00125 and MMAR10_RS06055) or MMAR10_RS02200 or (MMAR10_RS00125 and MMAR10_RS06055)

117. aminopeptidase (rxn12641_c0), EC 3.4.13.18
   H2O + L-alanylglycine ⇌ Glycine + L-Alanine  (cytosol)
   Genes: MMAR10_RS05420 or MMAR10_RS06385 or (MMAR10_RS00125 and MMAR10_RS06055) or MMAR10_RS02200 or (MMAR10_RS00125 and MMAR10_RS06055)

118. Gly-Try aminopeptidase (rxn12847_c0), EC 3.4.11.2
   H2O + Gly-Tyr ⇌ Glycine + L-Tyrosine  (cytosol)
   Genes: MMAR10_RS05420 or MMAR10_RS06385 or (MMAR10_RS00125 and MMAR10_RS06055) or MMAR10_RS02200 or (MMAR10_RS00125 and MMAR10_RS06055)

119. aminopeptidase (rxn12646_c0), EC 3.4.13.18
   H2O + Gly-Gln ⇌ Glycine + L-Glutamine  (cytosol)
   Genes: MMAR10_RS05420 or MMAR10_RS06385 or (MMAR10_RS00125 and MMAR10_RS06055) or MMAR10_RS02200 or (MMAR10_RS00125 and MMAR10_RS06055)

120. Gly-Cys aminopeptidase (rxn12844_c0), EC 3.4.11.2
   H2O + Gly-Cys ⇌ Glycine + L-Cysteine  (cytosol)
   Genes: MMAR10_RS05420 or MMAR10_RS06385 or (MMAR10_RS00125 and MMAR10_RS06055) or MMAR10_RS02200 or (MMAR10_RS00125 and MMAR10_RS06055)

121. methionyl aminopeptidase (rxn12634_c0)
   H2O + gly-glu-L ⇌ L-Glutamate + Glycine  (cytosol)
   Genes: MMAR10_RS05420 or MMAR10_RS06385 or (MMAR10_RS00125 and MMAR10_RS06055) or MMAR10_RS02200 or (MMAR10_RS00125 and MMAR10_RS06055)

122. 10-Formyltetrahydrofolate:L-glutamate ligase (ADP-forming) (rxn01210_c0), EC 6.3.2.12, 6.3.2.17
   ATP + L-Glutamate + 10-Formyltetrahydrofolate → ADP + Phosphate + H+ + 10-Formyl-THF-L-glutamate  (cytosol)
   Genes: MMAR10_RS05930 and MMAR10_RS00465
   KEGG R01654

123. methionyl aminopeptidase (rxn12640_c0)
   H2O + ala-L-glu-L ⇌ L-Glutamate + L-Alanine  (cytosol)
   Genes: MMAR10_RS05420 or MMAR10_RS06385 or (MMAR10_RS00125 and MMAR10_RS06055) or MMAR10_RS02200 or (MMAR10_RS00125 and MMAR10_RS06055)

124. 4-Hydroxy-L-glutamate:2-oxoglutarate aminotransferase (rxn02339_c0), EC 2.6.1.23
   2-Oxoglutarate + 4-Hydroxy-L-glutamate ⇌ L-Glutamate + 4-Hydroxy-2-oxoglutarate  (cytosol)
   Genes: MMAR10_RS03345 and MMAR10_RS11160
   KEGG R03266

125. gamma-glutamyltranspeptidase family protein (rxn02792_c0), EC 2.3.2.2
   L-Glutamate + H+ + L-3-Cyanoalanine → H2O + CO2 + gamma-Glutamyl-3-aminopropiononitrile  (cytosol)
   Genes: MMAR10_RS02375

126. methionyl aminopeptidase (rxn12644_c0)
   H2O + ala-L-Thr-L ⇌ L-Alanine + L-Threonine  (cytosol)
   Genes: MMAR10_RS05420 or MMAR10_RS06385 or (MMAR10_RS00125 and MMAR10_RS06055) or MMAR10_RS02200 or (MMAR10_RS00125 and MMAR10_RS06055)

127. aminopeptidase (rxn12639_c0), EC 3.4.13.18
   H2O + Ala-Gln ⇌ L-Alanine + L-Glutamine  (cytosol)
   Genes: MMAR10_RS05420 or MMAR10_RS06385 or (MMAR10_RS00125 and MMAR10_RS06055) or MMAR10_RS02200 or (MMAR10_RS00125 and MMAR10_RS06055)

128. aminopeptidase (rxn12633_c0), EC 3.4.13.18
   H2O + ala-L-asp-L ⇌ L-Alanine + L-Aspartate  (cytosol)
   Genes: MMAR10_RS05420 or MMAR10_RS06385 or (MMAR10_RS00125 and MMAR10_RS06055) or MMAR10_RS02200 or (MMAR10_RS00125 and MMAR10_RS06055)

129. aminopeptidase (rxn12642_c0), EC 3.4.13.18
   H2O + Ala-His ⇌ L-Alanine + L-Histidine  (cytosol)
   Genes: MMAR10_RS05420 or MMAR10_RS06385 or (MMAR10_RS00125 and MMAR10_RS06055) or MMAR10_RS02200 or (MMAR10_RS00125 and MMAR10_RS06055)

130. methionyl aminopeptidase (rxn12636_c0)
   H2O + H+ + met-L-ala-L ⇌ L-Alanine + L-Methionine  (cytosol)
   Genes: MMAR10_RS05420 or MMAR10_RS06385 or (MMAR10_RS00125 and MMAR10_RS06055) or MMAR10_RS02200 or (MMAR10_RS00125 and MMAR10_RS06055)

131. aminopeptidase (rxn12635_c0), EC 3.4.13.18
   H2O + Gly-Met ⇌ Glycine + L-Methionine  (cytosol)
   Genes: MMAR10_RS05420 or MMAR10_RS06385 or (MMAR10_RS00125 and MMAR10_RS06055) or MMAR10_RS02200 or (MMAR10_RS00125 and MMAR10_RS06055)

132. Gly-Leu aminopeptidase (rxn12845_c0), EC 3.4.11.2
   H2O + Gly-Leu ⇌ Glycine + L-Leucine  (cytosol)
   Genes: MMAR10_RS05420 or MMAR10_RS06385 or (MMAR10_RS00125 and MMAR10_RS06055) or MMAR10_RS02200 or (MMAR10_RS00125 and MMAR10_RS06055)

133. methionyl aminopeptidase (rxn12645_c0)
   H2O + gly-asn-L ⇌ Glycine + L-Asparagine  (cytosol)
   Genes: MMAR10_RS05420 or MMAR10_RS06385 or (MMAR10_RS00125 and MMAR10_RS06055) or MMAR10_RS02200 or (MMAR10_RS00125 and MMAR10_RS06055)

134. L-phenylalanine,tetrahydrobiopterin:oxygen oxidoreductase(4-hydroxylating) (rxn04989_c0), EC 1.14.16.1
   O2 + L-Phenylalanine + Tetrahydrobiopterin → L-Tyrosine + 4a-Hydroxytetrahydrobiopterin  (cytosol)
   Genes: MMAR10_RS09640
   KEGG R07211

135. 4a-hydroxytetrahydrobiopterin hydro-lyase (rxn03236_c0), EC 4.2.1.96
   4a-Hydroxytetrahydrobiopterin ⇌ H2O + Dihydrobiopterin  (cytosol)
   Genes: MMAR10_RS00300
   KEGG R04734

136. 14-methyl-trans-pentadec-2-enoyl-ACP:NADP+ oxidoreductase (A-specific) (rxn05432_c0), EC 1.3.1.0
   NADPH + H+ + 14-methyl-trans-pentadec-2-enoyl-ACP → NADP + 14-methyl-pentadecanoyl-ACP  (cytosol)
   Genes: MMAR10_RS08490

137. 10-methyl-trans-undec-2-enoyl-ACP:NADP+ oxidoreductase (A-specific) (rxn05424_c0), EC 1.3.1.0
   NADPH + H+ + 10-methyl-trans-undec-2-enoyl-ACP → NADP + 10-methyl-undecanoyl-ACP  (cytosol)
   Genes: MMAR10_RS08490

138. 10-methyl-undecanoyl-ACP:malonyl-[acyl-carrier-protein] C-acyltransferase (decarboxylating) (rxn05425_c0), EC 2.3.1.0
   Malonyl-acyl-carrierprotein- + 10-methyl-undecanoyl-ACP → CO2 + ACP + 12-methyl-3-oxo-tridecanoyl-ACP  (cytosol)
   Genes: MMAR10_RS07910 and MMAR10_RS04155 and MMAR10_RS04140 and MMAR10_RS06335

139. 12-methyl-3-oxo-tridecanoyl-ACP:NADP+ oxidoreductase (rxn05426_c0), EC 1.1.1.0
   NADPH + H+ + 12-methyl-3-oxo-tridecanoyl-ACP ⇌ NADP + 12-methyl-3-hydroxy-tridecanoyl-ACP  (cytosol)
   Genes: MMAR10_RS13290 and MMAR10_RS06325 and MMAR10_RS00120 and MMAR10_RS08565

140. NAD kinase (dTTP) (rxn10060_c0), EC 2.7.1.23
   NAD + TTP ⇌ NADP + H+ + dTDP  (cytosol)
   Genes: MMAR10_RS09565

141. palmitoyl-lipoteichoic acid synthesis (n=24), linked, N-acetylglucosamine substituted (rxn10307_c0), EC 2.7.8.-
   24 UDP-N-acetylglucosamine + Palmitoyllipoteichoic acid (n=24), linked, unsubstituted ⇌ 24 UDP + Palmitoyllipoteichoic acid (n=24), linked, N-acetyl-D-glucosamine  (cytosol)
   Genes: MMAR10_RS11340

142. methionyl aminopeptidase (rxn12638_c0)
   H2O + gly-pro-L → Glycine + L-Proline  (cytosol)
   Genes: MMAR10_RS05420 or MMAR10_RS06385 or (MMAR10_RS00125 and MMAR10_RS06055) or MMAR10_RS02200 or (MMAR10_RS00125 and MMAR10_RS06055)

143. (S)-2-methylbutanoyl-CoA:oxygen 2,3-oxidoreductase (rxn02268_c0), EC 1.3.99.2
   O2 + 2 2-Methylbutyryl-CoA → 2 H2O + 2 Tiglyl-CoA  (cytosol)
   Genes: MMAR10_RS13880 and MMAR10_RS02795

144. FACOAL150(anteiso) (rxn05248_c0), EC 6.2.1.3
   ATP + CoA + fa4 → PPi + AMP + fa4coa  (cytosol)
   Genes: MMAR10_RS07405 and MMAR10_RS11975 and MMAR10_RS01600 and MMAR10_RS13695 and MMAR10_RS08245 and MMAR10_RS08555

145. 8-methyl-trans-non-2-enoyl-ACP:NADP+ oxidoreductase (A-specific) (rxn05420_c0), EC 1.3.1.0
   NADPH + H+ + 8-methyl-trans-non-2-enoyl-ACP → NADP + 8-methyl-nonanoyl-ACP  (cytosol)
   Genes: MMAR10_RS08490

146. 8-methyl-nonanoyl-ACP:malonyl-[acyl-carrier-protein] C-acyltransferase (decarboxylating) (rxn05421_c0), EC 2.3.1.0
   Malonyl-acyl-carrierprotein- + 8-methyl-nonanoyl-ACP → CO2 + ACP + 10-methyl-3-oxo-undecanoyl-ACP  (cytosol)
   Genes: MMAR10_RS07910 and MMAR10_RS06335 and MMAR10_RS04140 and MMAR10_RS04155

147. 10-methyl-3-oxo-undecanoyl-ACP:NADP+ oxidoreductase (rxn05422_c0), EC 1.1.1.0
   NADPH + H+ + 10-methyl-3-oxo-undecanoyl-ACP ⇌ NADP + 10-methyl-3-hydroxy-undecanoyl-ACP  (cytosol)
   Genes: MMAR10_RS13290 and MMAR10_RS06325 and MMAR10_RS00120 and MMAR10_RS08565

148. 6-methyl-trans-hept-2-enoyl-ACP:NADP+ oxidoreductase (A-specific) (rxn05416_c0), EC 1.3.1.0
   NADPH + H+ + 6-methyl-trans-hept-2-enoyl-ACP → NADP + 6-methyl-heptanoyl-ACP  (cytosol)
   Genes: MMAR10_RS08490

149. 6-methyl-heptanoyl-ACP:malonyl-[acyl-carrier-protein] C-acyltransferase (decarboxylating) (rxn05417_c0), EC 2.3.1.0
   Malonyl-acyl-carrierprotein- + 6-methyl-heptanoyl-ACP → CO2 + ACP + 8-methyl-3-oxo-nonanoyl-ACP  (cytosol)
   Genes: MMAR10_RS04155 and MMAR10_RS07910 and MMAR10_RS06335 and MMAR10_RS04140

150. 8-methyl-3-oxo-nonanoyl-ACP:NADP+ oxidoreductase (rxn05418_c0), EC 1.1.1.0
   NADPH + H+ + 8-methyl-3-oxo-nonanoyl-ACP ⇌ NADP + 8-methyl-3-hydroxy-nonanoyl-ACP  (cytosol)
   Genes: MMAR10_RS13290 and MMAR10_RS06325 and MMAR10_RS00120 and MMAR10_RS08565

151. anteisopentadecanoyl-lipoteichoic acid synthesis (n=24), linked, N-acetylglucosamine substituted (rxn10314_c0), EC 2.7.8.-
   24 UDP-N-acetylglucosamine + Anteisopentadecanoyllipoteichoic acid (n=24), linked, unsubstituted ⇌ 24 UDP + Anteisopentadecanoyllipoteichoic acid (n=24), linked, N-acetyl-D-glucosamine  (cytosol)
   Genes: MMAR10_RS11340

152. NCAIR synthetase and NCAIR mutase (rxn05229_c0)
   ATP + H2CO3 + AIR → ADP + Phosphate + H+ + 5'-Phosphoribosyl-4-carboxy-5-aminoimidazole  (cytosol)
   Genes: MMAR10_RS13255 and MMAR10_RS13250

153. 14-methyl-trans-pentadec-2-enoyl-ACP:NAD+ oxidoreductase (A-specific) (rxn05450_c0), EC 1.3.1.0
   NADH + H+ + 14-methyl-trans-pentadec-2-enoyl-ACP → NAD + 14-methyl-pentadecanoyl-ACP  (cytosol)
   Genes: MMAR10_RS15730

154. 4-amino-5-hydroxymethyl-2-methylpyrimidine synthetase (rxn09997_c0)
   H2O + AIR ⇌ 0.5 O2 + Phosphate + H+ + Glycolaldehyde + Toxopyrimidine  (cytosol)
   Genes: MMAR10_RS02955

155. Acetyl-CoA:carbon-dioxide ligase (ADP-forming) (rxn06673_c0), EC 6.4.1.2
   Acetyl-CoA + Carboxybiotin-carboxyl-carrier protein → Malonyl-CoA + Holo-[carboxylase]  (cytosol)
   Genes: MMAR10_RS11770 and MMAR10_RS00470
   KEGG R04386

156. 10-methyl-trans-undec-2-enoyl-ACP:NAD+ oxidoreductase (A-specific) (rxn05448_c0), EC 1.3.1.0
   NADH + H+ + 10-methyl-trans-undec-2-enoyl-ACP → NAD + 10-methyl-undecanoyl-ACP  (cytosol)
   Genes: MMAR10_RS15730

157. 6-methyl-trans-hept-2-enoyl-ACP:NAD+ oxidoreductase (A-specific) (rxn05446_c0), EC 1.3.1.0
   NADH + H+ + 6-methyl-trans-hept-2-enoyl-ACP → NAD + 6-methyl-heptanoyl-ACP  (cytosol)
   Genes: MMAR10_RS15730

158. guanylate kinase (GMP:dATP) (rxn09562_c0)
   H+ + dATP + GMP ⇌ GDP + dADP  (cytosol)
   Genes: MMAR10_RS06350

159. RNA transcription (rxn13784_c0)
   → RNA transcription  (cytosol)
   Genes: MMAR10_RS09175 and MMAR10_RS08150 and MMAR10_RS13005 and MMAR10_RS09325 and MMAR10_RS14935 and MMAR10_RS03790 and MMAR10_RS11050 and MMAR10_RS09330 and MMAR10_RS02355 and MMAR10_RS15650

160. Ferrocytochrome-c:oxygen oxidoreductase (rxn00058_c0), EC 1.7.2.1, 1.9.3.1
   O2 + 4 H+ + 4 Cytochrome c2+ ⇌ 2 H2O + 4 Cytochrome c3+  (cytosol)
   Genes: MMAR10_RS11590 or MMAR10_RS06005 or MMAR10_RS11585 or MMAR10_RS06000 or MMAR10_RS05995 or MMAR10_RS05990 or MMAR10_RS11565
   KEGG R00081

161. aldehyde dehydrogenase (aminoacetaldehyde, NAD) (rxn05735_c0)
   H2O + NAD + Aminoacetaldehyde → NADH + Glycine + 2 H+  (cytosol)
   Genes: MMAR10_RS08485

162. aminopeptidase (rxn12643_c0), EC 3.4.13.18
   H2O + Ala-Leu → L-Alanine + L-Leucine  (cytosol)
   Genes: MMAR10_RS05420 or MMAR10_RS06385 or (MMAR10_RS00125 and MMAR10_RS06055) or MMAR10_RS02200 or (MMAR10_RS00125 and MMAR10_RS06055)

163. FACOAL170(anteiso) (rxn05251_c0), EC 6.2.1.3
   ATP + CoA + fa12 → PPi + AMP + fa12coa  (cytosol)
   Genes: MMAR10_RS07405 and MMAR10_RS11975 and MMAR10_RS01600 and MMAR10_RS13695 and MMAR10_RS08245 and MMAR10_RS08555

164. 2-octaprenyl-6-methoxyphenol hydroxylase (rxn12224_c0)
   O2 + 2-Octaprenyl-6-methoxyphenol → H2O + 2-Octaprenyl-6-methoxy-1,4-benzoquinone  (cytosol)
   Genes: MMAR10_RS15160

165. Protein biosynthesis (rxn13782_c0)
   → Protein biosynthesis  (cytosol)
   Genes: MMAR10_RS00680 and MMAR10_RS02290 and MMAR10_RS05270 and MMAR10_RS09285 and MMAR10_RS06640 and MMAR10_RS06305 and MMAR10_RS09180 and MMAR10_RS09230 and MMAR10_RS07860 and MMAR10_RS14365 and MMAR10_RS11485 and MMAR10_RS14925 and MMAR10_RS05230 and MMAR10_RS13055 and MMAR10_RS00690 and MMAR10_RS09910 and MMAR10_RS09275 and MMAR10_RS07170 and MMAR10_RS09270 and MMAR10_RS09185 and MMAR10_RS15230 and MMAR10_RS09340 and MMAR10_RS09220 and MMAR10_RS11870 and MMAR10_RS09315 and MMAR10_RS15840 and MMAR10_RS09225 and MMAR10_RS08845 and MMAR10_RS03115 and MMAR10_RS09240 and MMAR10_RS09320 and MMAR10_RS00685 and MMAR10_RS09290 and MMAR10_RS09250 and MMAR10_RS11305 and MMAR10_RS11320 and MMAR10_RS09210 and MMAR10_RS13230 and MMAR10_RS06540 and MMAR10_RS06310 and MMAR10_RS13330 and MMAR10_RS10020 and MMAR10_RS16410 and MMAR10_RS15565 and MMAR10_RS09280 and MMAR10_RS06795 and MMAR10_RS09170 and MMAR10_RS12390 and MMAR10_RS09205 and MMAR10_RS09255 and MMAR10_RS09300 and MMAR10_RS07250 and MMAR10_RS14360 and MMAR10_RS09265 and MMAR10_RS07325 and MMAR10_RS07855 and MMAR10_RS00700 and MMAR10_RS09245 and MMAR10_RS06300 and MMAR10_RS02360 and MMAR10_RS03185 and MMAR10_RS14940 and MMAR10_RS08825 and MMAR10_RS09350 and MMAR10_RS15690 and MMAR10_RS09235 and MMAR10_RS09200 and MMAR10_RS09260 and MMAR10_RS12415 and MMAR10_RS09470 and MMAR10_RS09215 and MMAR10_RS08850 and MMAR10_RS09345 and MMAR10_RS09295

166. Octodecanoyl-ACP:NADP+ oxidoreductase (A-specific) (rxn05463_c0), EC 1.3.1.0
   NADPH + H+ + trans-Octodec-2-enoyl-ACP → NADP + Octodecanoyl-ACP  (cytosol)
   Genes: MMAR10_RS08490

167. 4-methyl-trans-pent-2-enoyl-ACP:NADP+ oxidoreductase (A-specific) (rxn05412_c0), EC 1.3.1.0
   NADPH + H+ + 4-methyl-trans-pent-2-enoyl-ACP → NADP + 4-methyl-pentanoyl-ACP  (cytosol)
   Genes: MMAR10_RS08490

168. 4-methyl-pentanoyl-ACP:malonyl-[acyl-carrier-protein] C-acyltransferase (decarboxylating) (rxn05413_c0), EC 2.3.1.0
   Malonyl-acyl-carrierprotein- + 4-methyl-pentanoyl-ACP → CO2 + ACP + 6-methyl-3-oxo-heptanoyl-ACP  (cytosol)
   Genes: MMAR10_RS07910 and MMAR10_RS04155 and MMAR10_RS04140 and MMAR10_RS06335

169. 6-methyl-3-oxo-heptanoyl-ACP:NADP+ oxidoreductase (rxn05414_c0), EC 1.1.1.0
   NADPH + H+ + 6-methyl-3-oxo-heptanoyl-ACP ⇌ NADP + 6-methyl-3-hydroxy-heptanoyl-ACP  (cytosol)
   Genes: MMAR10_RS13290 and MMAR10_RS06325 and MMAR10_RS00120 and MMAR10_RS08565

170. 12-methyl-trans-tridec-2-enoyl-ACP:NADP+ oxidoreductase (A-specific) (rxn05428_c0), EC 1.3.1.0
   NADPH + H+ + 12-methyl-trans-tridec-2-enoyl-ACP → NADP + 12-methyl-tridecanoyl-ACP  (cytosol)
   Genes: MMAR10_RS08490

171. 12-methyl-tridecanoyl-ACP:malonyl-[acyl-carrier-protein] C-acyltransferase (decarboxylating) (rxn05429_c0), EC 2.3.1.0
   Malonyl-acyl-carrierprotein- + 12-methyl-tridecanoyl-ACP → CO2 + ACP + 14-methyl-3-oxo-pentadecanoyl-ACP  (cytosol)
   Genes: MMAR10_RS07910 and MMAR10_RS04155 and MMAR10_RS04140 and MMAR10_RS06335

172. 14-methyl-3-oxo-pentadecanoyl-ACP:NADP+ oxidoreductase (rxn05430_c0), EC 1.1.1.0
   NADPH + H+ + 14-methyl-3-oxo-pentadecanoyl-ACP ⇌ NADP + 14-methyl-3-hydroxy-pentadecanoyl-ACP  (cytosol)
   Genes: MMAR10_RS13290 and MMAR10_RS06325 and MMAR10_RS00120 and MMAR10_RS08565

173. Adenosine 3',5'-bisphosphate 3'-phosphohydrolase (rxn00137_c0), EC 3.1.3.7
   H2O + Adenosine 3-5-bisphosphate → Phosphate + AMP  (cytosol)
   Genes: MMAR10_RS12680
   KEGG R00188

174. ATP:D-fructose 6-phosphotransferase (rxn00547_c0), EC 2.7.1.1, 2.7.1.4
   ATP + D-Fructose ⇌ ADP + H+ + D-fructose-6-phosphate  (cytosol)
   Genes: MMAR10_RS15390
   KEGG R00760

175. D-mannose-6-phosphate aldose-ketose-isomerase (rxn00559_c0), EC 5.3.1.8
   D-mannose-6-phosphate ⇌ D-fructose-6-phosphate  (cytosol)
   Genes: MMAR10_RS07390 and MMAR10_RS12585 and MMAR10_RS06605
   KEGG R00772

176. D-glucose-6-phosphate aldose-ketose-isomerase (rxn00558_c0), EC 5.3.1.9
   D-glucose-6-phosphate ⇌ D-fructose-6-phosphate  (cytosol)
   Genes: MMAR10_RS12580
   KEGG R00771

177. citrate oxaloacetate-lyase (forming acetate from the pro-S carboxymethyl group of citrate) (rxn00265_c0), EC 4.1.3.6
   Citrate ⇌ Acetate + Oxaloacetate  (cytosol)
   Genes: MMAR10_RS14855
   KEGG R00362

178. 2-Acetolactate methylmutase (rxn02187_c0), EC 5.4.99.3
   ALCTT ⇌ 2-Oxo-3-hydroxyisovalerate  (cytosol)
   Genes: MMAR10_RS10485 and MMAR10_RS01495
   KEGG R03052

179. 3-Oxooctodecanoyl-ACP:malonyl-[acyl-carrier-protein] C-acyltransferase (decarboxylating) (rxn05460_c0), EC 2.3.1.0
   hexadecanoyl-acp + Malonyl-acyl-carrierprotein- → CO2 + ACP + 3-Oxooctodecanoyl-ACP  (cytosol)
   Genes: MMAR10_RS04155 and MMAR10_RS07910 and MMAR10_RS06335 and MMAR10_RS04140

180. 3-Hydroxyoctodecanoyl-ACP:NADP+ oxidoreductase (rxn05461_c0), EC 1.1.1.0
   NADPH + H+ + 3-Oxooctodecanoyl-ACP ⇌ NADP + 3-Hydroxyoctodecanoyl-ACP  (cytosol)
   Genes: MMAR10_RS13290 and MMAR10_RS06325 and MMAR10_RS00120 and MMAR10_RS08565

181. isopentadecanoyl-lipoteichoic acid synthesis (n=24), linked, N-acetylglucosamine substituted (rxn10313_c0), EC 2.7.8.-
   24 UDP-N-acetylglucosamine + Isopentadecanoyllipoteichoic acid (n=24), linked, unsubstituted ⇌ 24 UDP + Isopentadecanoyllipoteichoic acid (n=24), linked, N-acetyl-D-glucosamine  (cytosol)
   Genes: MMAR10_RS11340

182. rxn04132 (rxn04132_c0)
   H2O + 5-Hydroxyisourate → CO2 + H+ + (R)-Allantoin  (cytosol)
   KEGG R06063

183. isoheptadecanoyl-lipoteichoic acid synthesis (n=24), linked, N-acetylglucosamine substituted (rxn10310_c0), EC 2.7.8.-
   24 UDP-N-acetylglucosamine + Isoheptadecanoyllipoteichoic acid (n=24), linked, unsubstituted ⇌ 24 UDP + Isoheptadecanoyllipoteichoic acid (n=24), linked, N-acetyl-D-glucosamine  (cytosol)
   Genes: MMAR10_RS11340

184. FACOAL140(ISO) (rxn05247_c0), EC 6.2.1.3
   ATP + CoA + fa1 → PPi + AMP + fa1coa  (cytosol)
   Genes: MMAR10_RS07405 and MMAR10_RS11975 and MMAR10_RS01600 and MMAR10_RS13695 and MMAR10_RS08245 and MMAR10_RS08555

185. beta-glucosidase (methyl-alpha-D-glucoside) (rxn09978_c0), EC 3.2.1.21
   H2O + alpha-Methyl-D-glucoside ⇌ D-Glucose + Methanol  (cytosol)
   Genes: MMAR10_RS14070 and MMAR10_RS01290

186. beta-glucosidase (rxn09979_c0), EC 3.2.1.21
   H2O + beta-Methylglucoside ⇌ D-Glucose + Methanol  (cytosol)
   Genes: MMAR10_RS14070 and MMAR10_RS01290

187. 4-methyl-trans-pent-2-enoyl-ACP:NAD+ oxidoreductase (A-specific) (rxn05445_c0), EC 1.3.1.0
   NADH + H+ + 4-methyl-trans-pent-2-enoyl-ACP → NAD + 4-methyl-pentanoyl-ACP  (cytosol)
   Genes: MMAR10_RS15730

188. 12-methyl-trans-tridec-2-enoyl-ACP:NAD+ oxidoreductase (A-specific) (rxn05449_c0), EC 1.3.1.0
   NADH + H+ + 12-methyl-trans-tridec-2-enoyl-ACP → NAD + 12-methyl-tridecanoyl-ACP  (cytosol)
   Genes: MMAR10_RS15730

189. Glycerone phosphate phosphohydrolase (alkaline optimum) (rxn00743_c0), EC 3.1.3.1, 3.1.3.2
   H2O + Glycerone-phosphate → Phosphate + Glycerone  (cytosol)
   Genes: MMAR10_RS07805 and MMAR10_RS09905 and MMAR10_RS16435
   KEGG R01010

190. glycerol-3-phosphate: acyl-coa acyltransferase (16:0) (rxn10202_c0), EC 2.3.1.15
   H+ + Glycerol-3-phosphate + Palmitoyl-CoA → CoA + 1-hexadecanoyl-sn-glycerol 3-phosphate  (cytosol)
   Genes: MMAR10_RS08890 and MMAR10_RS07915

191. palmitoyl-1-acylglycerol-3-phosphate O-acyltransferase (rxn10211_c0), EC 2.3.1.51
   Palmitoyl-CoA + 1-hexadecanoyl-sn-glycerol 3-phosphate → CoA + 1,2-dihexadecanoyl-sn-glycerol 3-phosphate  (cytosol)
   Genes: MMAR10_RS06525 and MMAR10_RS12310

192. FACOAL170(ISO) (rxn05252_c0), EC 6.2.1.3
   ATP + CoA + fa11 → PPi + AMP + fa11coa  (cytosol)
   Genes: MMAR10_RS07405 and MMAR10_RS11975 and MMAR10_RS01600 and MMAR10_RS13695 and MMAR10_RS08245 and MMAR10_RS08555

193. stearoyl-lipoteichoic acid synthesis (n=24), linked, N-acetylglucosamine substituted (rxn10309_c0), EC 2.7.8.-
   24 UDP-N-acetylglucosamine + Stearoyllipoteichoic acid (n=24), linked, unsubstituted ⇌ 24 UDP + Stearoyllipoteichoic acid (n=24), linked, N-acetyl-D-glucosamine  (cytosol)
   Genes: MMAR10_RS11340

194. FACOAL150(ISO) (rxn05249_c0), EC 6.2.1.3
   ATP + CoA + fa3 → PPi + AMP + fa3coa  (cytosol)
   Genes: MMAR10_RS07405 and MMAR10_RS11975 and MMAR10_RS01600 and MMAR10_RS13695 and MMAR10_RS08245 and MMAR10_RS08555

195. Dihydrolipoamide:NAD+ oxidoreductase (rxn01241_c0), EC 1.8.1.4
   NAD + Dihydrolipoamide ⇌ NADH + H+ + Lipoamide  (cytosol)
   Genes: MMAR10_RS03680 or MMAR10_RS02365 or MMAR10_RS14505 or MMAR10_RS07395
   KEGG R01698

196. isohexadecanoyl-lipoteichoic acid synthesis (n=24), linked, N-acetylglucosamine substituted (rxn10315_c0), EC 2.7.8.-
   24 UDP-N-acetylglucosamine + Isohexadecanoyllipoteichoic acid (n=24), linked, unsubstituted ⇌ 24 UDP + Isohexadecanoyllipoteichoic acid (n=24), linked, N-acetyl-D-glucosamine  (cytosol)
   Genes: MMAR10_RS11340

197. 8-methyl-trans-non-2-enoyl-ACP:NAD+ oxidoreductase (A-specific) (rxn05447_c0), EC 1.3.1.0
   NADH + H+ + 8-methyl-trans-non-2-enoyl-ACP → NAD + 8-methyl-nonanoyl-ACP  (cytosol)
   Genes: MMAR10_RS15730

198. rxn04133 (rxn04133_c0)
   H2O + 5-Hydroxyisourate → CO2 + H+ + Allantoin  (cytosol)
   KEGG R06064

199. myristoyl-lipoteichoic acid synthesis (n=24), linked, N-acetylglucosamine substituted (rxn10308_c0), EC 2.7.8.-
   24 UDP-N-acetylglucosamine + Myristoyllipoteichoic acid (n=24), linked, unsubstituted ⇌ 24 UDP + Myristoyllipoteichoic acid (n=24), linked, N-acetyl-D-glucosamine  (cytosol)
   Genes: MMAR10_RS11340

200. protein-dithiol:NADP+ oxidoreductase (rxn06526_c0), EC 1.8.1.8
   NADP + Protein dithiol ⇌ NADPH + H+ + Protein disulfide  (cytosol)
   Genes: MMAR10_RS03105
   KEGG R03914

201. Cystathionine L-homocysteine-lyase (deaminating) (rxn00950_c0), EC 4.4.1.8
   H2O + Cystathionine → NH3 + Pyruvate + Homocysteine  (cytosol)
   Genes: MMAR10_RS07750
   KEGG R01285

202. 2-Acetolactate pyruvate-lyase (carboxylating) (rxn02185_c0), EC 2.2.1.6
   TPP + ALCTT ⇌ Pyruvate + 2-Hydroxyethyl-ThPP  (cytosol)
   Genes: MMAR10_RS01490 and MMAR10_RS01485
   KEGG R03050

203. (S)-2-Aceto-2-hydroxybutanoate pyruvate-lyase (carboxylating) (rxn03194_c0), EC 2.2.1.6
   2-Oxobutyrate + 2-Hydroxyethyl-ThPP ⇌ TPP + 2-Aceto-2-hydroxybutanoate  (cytosol)
   Genes: MMAR10_RS01490 and MMAR10_RS01485
   KEGG R04673

204. trans-Octodec-2-enoyl-ACP:NAD+ oxidoreductase (A-specific) (rxn05464_c0), EC 1.3.1.0
   NADH + H+ + trans-Octodec-2-enoyl-ACP → NAD + Octodecanoyl-ACP  (cytosol)
   Genes: MMAR10_RS15730

205. 2-Methylpropanoyl-CoA:oxygen 2,3-oxidoreductase (rxn01923_c0), EC 1.3.99.2
   O2 + 2 Isobutyryl-CoA → 2 H2O + 2 Methacrylyl-CoA  (cytosol)
   Genes: MMAR10_RS13880 and MMAR10_RS02795

206. isotetradecanoyl-lipoteichoic acid synthesis (n=24), linked, N-acetylglucosamine substituted (rxn10312_c0), EC 2.7.8.-
   24 UDP-N-acetylglucosamine + Isotetradecanoyllipoteichoic acid (n=24), linked, unsubstituted ⇌ 24 UDP + Isotetradecanoyllipoteichoic acid (n=24), linked, N-acetyl-D-glucosamine  (cytosol)
   Genes: MMAR10_RS11340

207. stearoyl-cardiolipin synthase (rxn10336_c0)
   2 Phosphatidylglycerol dioctadecanoyl → Glycerol + Stearoylcardiolipin (B. subtilis)  (cytosol)

208. rxn12008 (rxn12008_c0), EC 2.5.1.-
   Isopentenyldiphosphate + all-trans-Heptaprenyl diphosphate → PPi + H+ + Farnesylfarnesylgeraniol  (cytosol)
   KEGG R05611

209. menaquinone biosynthesis protein-related (rxn04675_c0), EC 2.5.1.64, 4.1.1.71, 4.1.3.-
   2-Oxoglutarate + H+ + Isochorismate → CO2 + Pyruvate + SHCHC  (cytosol)

210. 4-hydroxy-benzyl-alcohol dehydrogenase (rxn12239_c0)
   NAD + 4-Hydroxy-benzylalcohol → NADH + H+ + p-Hydroxybenzaldehyde  (cytosol)

211. peptide-methionine:thioredoxin-disulfide S-oxidoreductase (rxn07438_c0), EC 1.8.4.12
   H2O + trdox + Peptide-L-methionine ⇌ trdrd + Peptide-L-methionine (R)-S-oxide  (cytosol)
   Genes: MMAR10_RS04565
   KEGG R07607

212. hydrogen peroxide reductase (thioredoxin) (rxn09296_c0), EC 1.11.1.-
   H2O2 + trdrd → 2 H2O + trdox  (cytosol)
   Genes: MMAR10_RS00460

213. Spermidine synthase (rxn13085_c0)
   S-Adenosyl-L-methionine + Putrescine → CO2 + 5-Methylthioadenosine + Spermidine  (cytosol)

214. S-Adenosyl-L-methionine hydrolase (rxn00125_c0), EC 3.3.1.2
   H+ + 5-Methylthioadenosine + L-Homoserine → H2O + S-Adenosyl-L-methionine  (cytosol)
   KEGG R00175